One subsystem of CC (cumbof/muODE), a genome-scale metabolic model of an organism or community that the file does not name: 3 reactions and 2 genes.

1. Uridine ribohydrolase, EC 3.2.2.3
   H2O + Uridine <=> Uracil + D-Ribose  (cytosol)
   Genes: CP102277_1_1171 or CP102277_1_2062

2. Uridine ribohydrolase, EC 3.2.2.3
   H2O + Uridine <=> Uracil + beta-D-Ribofuranose  (cytosol)
   Genes: CP102277_1_1171 or CP102277_1_2062

3. Cytidine ribohydrolase, EC 3.2.2.3
   H2O + Cytidine <=> D-Ribose + Cytosine  (cytosol)
   Genes: CP102277_1_1171 or CP102277_1_2062

Genes: CP102277_1_1171, CP102277_1_2062

Subsystem: pyrimidine ribonucleosides salvage III